TCA cycle VII (acetate-producers) in an organism or community that the file does not name
Subsystem of agita_genomic (mishakula-group/Dechloromonas_agitata_GSM), a genome-scale metabolic model of an organism or community that the file does not name. It holds 28 reactions and 9 genes.

reaction | equation | compartment | EC | gene rule | PMID
MOX: (S)-Malate:oxygen oxidoreductase | O2-c0 + L-Malate-c0 → H2O2-c0 + Oxaloacetate-c0 | cytosol | 1.1.5.4, 1.1.3.3 | - | -
CS: acetyl-CoA:oxaloacetate C-acetyltransferase (thioester-hydrolysing) | H2O-c0 + Acetyl-CoA-c0 + Oxaloacetate-c0 → H+-c0 + CoA-c0 + Citrate-c0 | cytosol | 2.3.3.3, 2.3.3.16, 2.3.3.1, 4.1.3.7 | NZ_KI912532_1_2239483_2240769 | -
ACONT: citrate hydroxymutase | Citrate-c0 ⇌ Isocitrate-c0 | cytosol | 4.2.1.3, 4.2.1.4 | NZ_KI912532_1_2220418_2223006 | -
ICDHhr: Isocitrate:NADP+ oxidoreductase (decarboxylating) | NADP-c0 + Isocitrate-c0 → CO2-c0 + 2-Oxoglutarate-c0 + NADPH-c0 | cytosol | 1.1.1.42 | NZ_KI912532_1_3490346_3489117 or NZ_KI912532_1_3493968_3491752 | -
rxn31312_c0: 2-oxoglutarate synthase | H+-c0 + CO2-c0 + Succinyl-CoA-c0 + 2 Reducedferredoxin-c0 ⇌ 2-Oxoglutarate-c0 + CoA-c0 + 2 Oxidizedferredoxin-c0 | cytosol | 1.2.7.3, 1.2.7.9 | - | -
r0422: Isocitrate:NADP+ oxidoreductase | NADP-c0 + Isocitrate-c0 ⇌ H+-c0 + NADPH-c0 + Oxalosuccinate-c0 | cytosol | 1.1.1.42 | NZ_KI912532_1_3490346_3489117 or NZ_KI912532_1_3493968_3491752 | -
r0082: oxalosuccinate carboxy-lyase (2-oxoglutarate-forming) | H+-c0 + Oxalosuccinate-c0 → CO2-c0 + 2-Oxoglutarate-c0 | cytosol | 1.1.1.42 | NZ_KI912532_1_3490346_3489117 or NZ_KI912532_1_3493968_3491752 | -
rxn15278_c0: Isocitrate:NADP+ oxidoreductase | NADP-c0 + D-threo-Isocitric acid ⇌ H+-c0 + NADPH-c0 + Oxalosuccinate-c0 | cytosol | 1.1.1.42 | NZ_KI912532_1_3490346_3489117 or NZ_KI912532_1_3493968_3491752 | -
rxn15279_c0: Isocitrate:NADP+ oxidoreductase | NADP-c0 + D-erythro-Isocitric acid ⇌ H+-c0 + NADPH-c0 + Oxalosuccinate-c0 | cytosol | 1.1.1.42 | NZ_KI912532_1_3490346_3489117 or NZ_KI912532_1_3493968_3491752 | -
ACONTb: isocitrate hydro-lyase (cis-aconitate-forming) | Isocitrate-c0 ⇌ H2O-c0 + cis-Aconitate-c0 | cytosol | 4.2.1.3, 4.2.1.4 | NZ_KI912532_1_2220418_2223006 | -
ACONTa: citrate hydro-lyase (cis-aconitate-forming) | Citrate-c0 ⇌ H2O-c0 + cis-Aconitate-c0 | cytosol | 4.2.1.3, 4.2.1.4 | NZ_KI912532_1_2220418_2223006 | -
rxn15280_c0: isocitrate hydro-lyase (cis-aconitate-forming) | D-threo-Isocitric acid ⇌ H2O-c0 + cis-Aconitate-c0 | cytosol | 4.2.1.3, 4.2.1.4 | NZ_KI912532_1_2220418_2223006 | -
rxn15281_c0: isocitrate hydro-lyase (cis-aconitate-forming) | D-erythro-Isocitric acid ⇌ H2O-c0 + cis-Aconitate-c0 | cytosol | 4.2.1.3, 4.2.1.4 | NZ_KI912532_1_2220418_2223006 | -
FUM: (S)-malate hydro-lyase (fumarate-forming) | L-Malate-c0 ⇌ H2O-c0 + Fumarate-c0 | cytosol | 4.2.1.2 | - | -
rxn08527_c0: fumarate reductase | Fumarate-c0 + Menaquinol 8-c0 → Succinate-c0 + Menaquinone 8-c0 | cytosol | 1.3.5.1 | NZ_KI912532_1_2236645_2238426 or NZ_KI912532_1_2238457_2239143 or NZ_KI912532_1_3283462_3284115 or NZ_KI912532_1_3284198_3286096 | -
rxn08901_c0: Malate dehydrogenase (menaquinone 8 as acceptor) | L-Malate-c0 + Menaquinone 8-c0 → Oxaloacetate-c0 + Menaquinol 8-c0 | cytosol | 1.1.5.4, 1.1.3.3 | - | -
rxn09272_c0: fumarate reductase complex (i.e. FRD, involved in anaerobic respiration, repressed in aerobic respiration) | Succinate-c0 + Ubiquinone-8-c0 → Fumarate-c0 + Ubiquinol-8-c0 | cytosol | 1.3.5.1 | NZ_KI912532_1_2236645_2238426 or NZ_KI912532_1_2238457_2239143 or NZ_KI912532_1_3283462_3284115 or NZ_KI912532_1_3284198_3286096 | -
rxn08528_c0: fumarate reductase | Fumarate-c0 + 2-Demethylmenaquinol 8-c0 → Succinate-c0 + 2-Demethylmenaquinone 8-c0 | cytosol | 1.3.5.1 | NZ_KI912532_1_2236645_2238426 or NZ_KI912532_1_2238457_2239143 or NZ_KI912532_1_3283462_3284115 or NZ_KI912532_1_3284198_3286096 | -
rxn09417_c0: Succinic dehydrogenase | Succinate-c0 + Ubiquinone-6-c0 → Fumarate-c0 + Ubiquinol-6-c0 | cytosol | 1.3.5.1 | NZ_KI912532_1_2236645_2238426 or NZ_KI912532_1_2238457_2239143 or NZ_KI912532_1_3283462_3284115 or NZ_KI912532_1_3284198_3286096 | -
rxn13706_c0: succinate dehydrogenase (menaquinol 7:0 proton) | Fumarate-c0 [cytosol] + mql7 [extracellular] ⇌ Succinate-c0 [cytosol] + Menaquinone 7-e0 [extracellular] | several | 1.3.5.1 | NZ_KI912532_1_2236645_2238426 or NZ_KI912532_1_2238457_2239143 or NZ_KI912532_1_3283462_3284115 or NZ_KI912532_1_3284198_3286096 | -
rxn25164_c0: RXN-8807 | Acetyl-CoA-c0 + Succinate-c0 ⇌ Acetate-c0 + Succinyl-CoA-c0 | cytosol | 2.8.3.18 | NZ_KI912532_1_2319386_2317923 | -
rxn13707_c0: succinate dehydrogenase (methylmenaquinol 7: 0proton) | Fumarate-c0 [cytosol] + methymenaquinol 7 [extracellular] → Succinate-c0 [cytosol] + methylmenaquinone 7 [extracellular] | several | 1.3.5.1 | NZ_KI912532_1_2236645_2238426 or NZ_KI912532_1_2238457_2239143 or NZ_KI912532_1_3283462_3284115 or NZ_KI912532_1_3284198_3286096 | -
rxn15171_c0: citrate hydroxymutase | Citrate-c0 ⇌ D-threo-Isocitric acid | cytosol | 4.2.1.3, 4.2.1.4 | NZ_KI912532_1_2220418_2223006 | -
rxn15022_c0: Isocitrate:NADP+ oxidoreductase (decarboxylating) | NADP-c0 + D-threo-Isocitric acid → CO2-c0 + 2-Oxoglutarate-c0 + NADPH-c0 | cytosol | 1.1.1.42 | NZ_KI912532_1_3490346_3489117 or NZ_KI912532_1_3493968_3491752 | -
rxn15172_c0: citrate hydroxymutase | Citrate-c0 ⇌ D-erythro-Isocitric acid | cytosol | 4.2.1.3, 4.2.1.4 | NZ_KI912532_1_2220418_2223006 | -
rxn15023_c0: Isocitrate:NADP+ oxidoreductase (decarboxylating) | NADP-c0 + D-erythro-Isocitric acid → CO2-c0 + 2-Oxoglutarate-c0 + NADPH-c0 | cytosol | 1.1.1.42 | NZ_KI912532_1_3490346_3489117 or NZ_KI912532_1_3493968_3491752 | -
rxn08900_c0: FAD-dependent malate dehydrogenase | L-Malate-c0 + Ubiquinone-8-c0 → Oxaloacetate-c0 + Ubiquinol-8-c0 | cytosol | 1.1.5.4, 1.1.3.3 | - | -
rxn10985_c0: MDH4 | L-Malate-c0 + Menaquinone6-c0 → Oxaloacetate-c0 + Menaquinol6-c0 | cytosol | 1.1.5.4, 1.1.3.3 | - | -

Genes: NZ_KI912532_1_3490346_3489117, NZ_KI912532_1_3493968_3491752, NZ_KI912532_1_2239483_2240769, NZ_KI912532_1_2220418_2223006, NZ_KI912532_1_2236645_2238426, NZ_KI912532_1_2238457_2239143, NZ_KI912532_1_3283462_3284115, NZ_KI912532_1_3284198_3286096, NZ_KI912532_1_2319386_2317923